One subsystem of CS_bin_15_pep (JianfengLiu1/Biohydrogen_GEMs_iMeta), a genome-scale metabolic model of an organism or community that the file does not name: 23 reactions and 18 genes.
The model file names no subsystems; reactions are grouped by the subsystem or pathway that their identifiers have in BiGG, VMH, KEGG or MetaCyc, so a group may be only a fragment of its pathway.

1. Adenylosuccinate synthase, EC 6.3.4.4
   L-Aspartate + GTP + IMP => N6-(1,2-Dicarboxyethyl)-AMP + GDP + 2 H+ + Phosphate  (cytosol)
   Genes: CS_bin_15_GM001201
   Rhea 15753, 15754; KEGG R01135; MetaNetX MNXR95495

2. Adenylsuccinate lyase, EC 4.3.2.2
   N6-(1,2-Dicarboxyethyl)-AMP <=> AMP + Fumarate  (cytosol)
   Genes: CS_bin_15_GM001843
   Rhea 16853, 16854; KEGG R01083; MetaNetX MNXR95493

3. Adenylosuccinate lyase, EC 4.3.2.2
   (S)-2-[5-Amino-1-(5-phospho-D-ribosyl)imidazole-4-carboxamido]succinate <=> 5-Amino-1-(5-Phospho-D-ribosyl)imidazole-4-carboxamide + Fumarate  (cytosol)
   Genes: CS_bin_15_GM001843
   Rhea 23920, 23921; KEGG R04559; MetaNetX MNXR108966

4. Phosphoribosylaminoimidazolecarboxamide formyltransferase, EC 2.1.2.3
   10-Formyltetrahydrofolate + 5-Amino-1-(5-Phospho-D-ribosyl)imidazole-4-carboxamide <=> 5-Formamido-1-(5-phospho-D-ribosyl)imidazole-4-carboxamide + 5,6,7,8-Tetrahydrofolate  (cytosol)
   Genes: CS_bin_15_GM001968
   Rhea 22192, 22193; KEGG R04560; MetaNetX MNXR95639

5. IMP cyclohydrolase, EC 2.1.2.3, 3.5.4.10
   H2O + IMP <=> 5-Formamido-1-(5-phospho-D-ribosyl)imidazole-4-carboxamide  (cytosol)
   Genes: CS_bin_15_GM001968
   Rhea 18445, 18446; KEGG R01127; MetaNetX MNXR100783

6. Phosphoribosylglycinamide formyltransferase, EC 2.1.2.2
   10-Formyltetrahydrofolate + N1-(5-Phospho-D-ribosyl)glycinamide <=> N2-Formyl-N1-(5-phospho-D-ribosyl)glycinamide + H+ + 5,6,7,8-Tetrahydrofolate  (cytosol)
   Genes: CS_bin_15_GM000715
   Rhea 15053, 15054; KEGG R04325; MetaNetX MNXR99623

7. Phosphoribosylformylglycinamidine synthase, EC 6.3.5.3
   ATP + N2-Formyl-N1-(5-phospho-D-ribosyl)glycinamide + L-Glutamine + H2O => ADP + 2-(Formamido)-N1-(5-phospho-D-ribosyl)acetamidine + L-Glutamate + 2 H+ + Phosphate  (cytosol)
   Genes: CS_bin_15_GM000201
   Rhea 17129, 17130; MetaNetX MNXR138721

8. Phosphoribosylaminoimidazole synthase, EC 6.3.3.1
   ATP + 2-(Formamido)-N1-(5-phospho-D-ribosyl)acetamidine => ADP + 5-amino-1-(5-phospho-D-ribosyl)imidazole + H+ + Phosphate  (cytosol)
   Genes: CS_bin_15_GM000715 or CS_bin_15_GM001642
   Rhea 23032, 23033; MetaNetX MNXR138720

9. Fumarate dependent DHORD, EC 1.3.98.1
   (S)-Dihydroorotate + Fumarate => Orotate + Succinate  (cytosol)
   Genes: CS_bin_15_GM001728
   Rhea 30059, 30060; KEGG R01867; MetaNetX MNXR97425

10. Orotate phosphoribosyltransferase, EC 2.4.2.10
   Orotidine 5'-phosphate + Diphosphate <=> Orotate + 5-Phospho-alpha-D-ribose 1-diphosphate  (cytosol)
   Genes: CS_bin_15_GM000145
   Rhea 10380, 10381; KEGG R01870; MetaNetX MNXR102231

11. Glutamine phosphoribosyldiphosphate amidotransferase, EC 2.4.2.14
   L-Glutamine + H2O + 5-Phospho-alpha-D-ribose 1-diphosphate => L-Glutamate + Diphosphate + 5-Phospho-beta-D-ribosylamine  (cytosol)
   Rhea 14905, 14906; KEGG R01072; MetaNetX MNXR100287

12. Phosphoribosylglycinamide synthase, EC 6.3.4.13
   ATP + Glycine + 5-Phospho-beta-D-ribosylamine <=> ADP + N1-(5-Phospho-D-ribosyl)glycinamide + H+ + Phosphate  (cytosol)
   Genes: CS_bin_15_GM000715
   KEGG R04144; MetaNetX MNXR103139

13. Aspartate carbamoyltransferase, EC 2.1.3.2
   L-Aspartate + Carbamoyl phosphate => N-Carbamoyl-L-aspartate + H+ + Phosphate  (cytosol)
   Genes: CS_bin_15_GM000213 or (CS_bin_15_GM000212 and CS_bin_15_GM000213)
   Rhea 20013, 20014; KEGG R01397; MetaNetX MNXR96080

14. Dihydroorotase, EC 3.5.2.3
   (S)-Dihydroorotate + H2O <=> N-Carbamoyl-L-aspartate + H+  (cytosol)
   Genes: CS_bin_15_GM001766
   Rhea 24296, 24297; KEGG R01993; MetaNetX MNXR97428

15. CTP synthase (glutamine), EC 6.3.4.2
   ATP + L-Glutamine + H2O + UTP => ADP + CTP + L-Glutamate + 2 H+ + Phosphate  (cytosol)
   Genes: CS_bin_15_GM000348
   Rhea 26426, 26427; KEGG R00573; MetaNetX MNXR96945

16. Dihydroorotic acid (menaquinone-8)
   (S)-Dihydroorotate + Menaquinone 8 => Menaquinol 8 + Orotate  (cytosol)
   Genes: CS_bin_15_GM001967
   Rhea 29199, 29200; MetaNetX MNXR97421

17. Dihydoorotic acid dehydrogenase  irreversible, EC 1.3.99.11
   (S)-Dihydroorotate + O2 => Hydrogen peroxide + Orotate  (cytosol)
   Genes: CS_bin_15_GM001967
   Rhea 15441, 15442; MetaNetX MNXR97426

18. IMP dehydrogenase, EC 1.1.1.205
   H2O + IMP + NAD+ => H+ + NADH + Xanthosine 5'-phosphate  (cytosol)
   Genes: CS_bin_15_GM000249
   Rhea 11708, 11709; KEGG R01130; MetaNetX MNXR100830

19. GMP synthase, EC 6.3.5.2
   ATP + Ammonium + Xanthosine 5'-phosphate => AMP + GMP + 2 H+ + Diphosphate  (cytosol)
   Genes: CS_bin_15_GM001802
   Rhea 18301, 18302; KEGG R01230; MetaNetX MNXR100383

20. Guanylate kinase  GMPdATP, EC 2.7.4.8
   DATP + GMP <=> DADP + GDP  (cytosol)
   Genes: CS_bin_15_GM001849
   MetaNetX MNXR100145

21. GMP synthase, EC 6.3.5.2
   ATP + L-Glutamine + H2O + Xanthosine 5'-phosphate => AMP + L-Glutamate + GMP + 2 H+ + Diphosphate  (cytosol)
   Genes: CS_bin_15_GM001802
   Rhea 11680, 11681; KEGG R01231; MetaNetX MNXR100384

22. Orotidine-5'-phosphate decarboxylase, EC 4.1.1.23
   H+ + Orotidine 5'-phosphate => CO2 + UMP  (cytosol)
   Genes: CS_bin_15_GM001640
   Rhea 11596, 11597; KEGG R00965; MetaNetX MNXR102190

23. Phosphoribosylaminoimidazolesuccinocarboxamide synthase, EC 6.3.2.6
   5-amino-1-(5-phospho-D-ribosyl)imidazole-4-carboxylate + L-Aspartate + ATP => (S)-2-[5-Amino-1-(5-phospho-D-ribosyl)imidazole-4-carboxamido]succinate + ADP + H+ + Phosphate  (cytosol)
   Genes: CS_bin_15_GM000640
   Rhea 22628, 22629; KEGG R04591; MetaNetX MNXR108987

Genes: CS_bin_15_GM001843, CS_bin_15_GM001201, CS_bin_15_GM001968, CS_bin_15_GM000213, CS_bin_15_GM000212, CS_bin_15_GM000348, CS_bin_15_GM001967, CS_bin_15_GM001728, CS_bin_15_GM001766, CS_bin_15_GM000715, CS_bin_15_GM001849, CS_bin_15_GM001802, CS_bin_15_GM000249, CS_bin_15_GM001640, CS_bin_15_GM000145, CS_bin_15_GM001642, CS_bin_15_GM000640, CS_bin_15_GM000201

Subsystem: Purine and Pyrimidine Biosynthesis